SRR9205598.asm1 (Gibbons-Lab/2021_microbiome_course_data): Propanoate metabolism
Organism: an organism or community that the file does not name
5 reactions and 4 genes.
The model file names no subsystems; reactions are grouped by the subsystem or pathway that their identifiers have in BiGG, VMH, KEGG or MetaCyc, so a group may be only a fragment of its pathway.

- ATP + CoA + Propionate (n-C3:0) => AMP + Propanoyl-CoA + Diphosphate in the cytosol. Acetyl-CoA synthase (propionate) (EC 6.2.1.17), encoded by k141_125_193. MetaNetX MNXR95222.
- CoA + Propionyladenylate <=> AMP + Propanoyl-CoA in the cytosol. PACPT_1, encoded by k141_125_193.
- ATP + Bicarbonate + Propanoyl-CoA => ADP + H+ + (S)-Methylmalonyl-CoA + Phosphate in the cytosol. Propionyl-CoA carboxylase (EC 6.4.1.3), encoded by k141_117_28 or k141_127_17 or k141_162_5. Rhea 23720, 23721; KEGG R01859; MetaNetX MNXR103100.
- ATP + Propionate (n-C3:0) <=> Propionyladenylate + Diphosphate in the cytosol. APAT_1, encoded by k141_125_193.
- CoA + (S)-Methylmalonate semialdehyde + NAD+ => CO2 + NADH + Propanoyl-CoA in the cytosol. (S)-Methylmalonate semialdehyde:NAD+ oxidoreductase (CoA-propanoylating) (EC 1.2.1.27), no gene assigned. Rhea 31047, 31048; KEGG R00935; MetaNetX MNXR101666.